Vitamin B6 metabolism in Deinococcus radiodurans R1 = ATCC 13939 = DSM 20539
Subsystem of KBase model GCF_000008565.1, a genome-scale metabolic model of Deinococcus radiodurans R1 = ATCC 13939 = DSM 20539. It holds 9 reactions and 7 genes.
The model file names no subsystems; reactions are grouped by the subsystem or pathway that their identifiers have in BiGG, VMH, KEGG or MetaCyc, so a group may be only a fragment of its pathway.

reaction | equation | compartment | EC | gene rule | PMID
rxn01331_c0: D-erythrose 4-phosphate:NAD+ oxidoreductase | H2O + NAD + D-Erythrose4-phosphate → NADH + 2 H+ + 4-Phosphoerythronate | cytosol | 1.2.1.72 | DR_1343 | -
rxn03446_c0: O-Phospho-4-hydroxy-L-threonine phospho-lyase (adding water) | H2O + 4-(Phosphonooxy)-threonine → Phosphate + 4-Hydroxy-L-threonine | cytosol | 4.2.3.1 | DR_A0360 | -
rxn01396_c0: ATP:pyridoxine 5'-phosphotransferase | ATP + Pyridoxol ⇌ ADP + H+ + Pyridoxine phosphate | cytosol | 2.7.1.-, 2.7.1.35 | DR_A0184 | -
rxn00209_c0: Pyridoxine 5-phosphate:oxygen oxidoreductase (deaminating) | O2 + Pyridoxine phosphate → Pyridoxal phosphate + H2O2 | cytosol | 1.4.3.5 | DR_0495 | -
rxn00124_c0: ATP:pyridoxal 5'-phosphotransferase | ATP + Pyridoxal ⇌ ADP + Pyridoxal phosphate + H+ | cytosol | 2.7.1.35 | DR_A0184 | -
rxn01807_c0: ATP:pyridoxal 5'-phosphotransferase | ATP + PM ⇌ ADP + H+ + Pyridoxamine phosphate | cytosol | 2.7.1.35 | DR_A0184 | -
rxn00208_c0: Pyridoxamine-5'-phosphate:oxygen oxidoreductase (deaminating) | H2O + O2 + Pyridoxamine phosphate → NH3 + Pyridoxal phosphate + H2O2 | cytosol | 1.4.3.5 | DR_0495 | -
rxn01252_c0: Pyridoxine:oxygen oxidoreductase (deaminating) | O2 + Pyridoxol → H2O2 + Pyridoxal | cytosol | 1.1.3.12, 1.4.3.5 | DR_0965 | -
rxn05144_c0: Pyridoxal 5-phosphate synthase | L-Glutamine + Glyceraldehyde3-phosphate + D-Ribulose5-phosphate → 3 H2O + Phosphate + Pyridoxal phosphate + L-Glutamate + H+ | cytosol | - | DR_1366 or DR_1367 | -

Genes: DR_1343, DR_0495, DR_A0184, DR_A0360, DR_0965, DR_1366, DR_1367